Results_151006_Aerobic_0.25_iMM904_NADcorrected_1127_FTHFLm_Rintala_Aerobic_g_m_n_c (tlawrence3/Tasmanian-Devil), a genome-scale metabolic model of Saccharomyces cerevisiae S288C: subsystems with one or two reactions
The model file names no subsystems; reactions are grouped by the subsystem or pathway that their identifiers have in BiGG, VMH, KEGG or MetaCyc, so a group may be only a fragment of its pathway.

- 1 3 beta D Glucan → D_Glucose in the cytosol. Endo 1 3 beta glucan glucohydrase, encoded by BGL2 [YGR282C].
Subsystem: Starch and sucrose metabolism

- 2_Hydroxybutyrate ⇌ 2_Oxobutanoate in the cytosol. 2 HydroxybutyrateNAD oxidoreductase (EC 1.1.1.27), no gene assigned.
Subsystem: Propanoate metabolism

- 4_Aminobenzoate [cytosol] ⇌ 4_Aminobenzoate [extracellular space]. 4 Aminobenzoate mitochondrial transport via diffusion, no gene assigned.
Subsystem: Transport of unknown mechanism

- 2_Oxoadipate + L_Glutamate ⇌ L 2 Aminoadipate + 2_Oxoglutarate in the cytosol. 2 aminoadipate transaminase (EC 2.6.1.39), no gene assigned.
Subsystem: Lysine metabolism

- Acetyl_CoA + D Glucosamine 6 phosphate ⇌ N Acetyl D glucosamine 6 phosphate + Coenzyme_A in the cytosol. N acetylglucosamine 6 phosphate synthase (EC 2.3.1.4), encoded by GNA1 [YFL017C].
- N Acetyl D glucosamine 6 phosphate ⇌ N Acetyl D glucosamine 1 phosphate in the cytosol. Phosphoacetylglucosamine mutase (EC 5.4.2.3), encoded by PCM1 [YEL058W].
Subsystem: Aminosugars metabolism

- N Acetyl L glutamyl 5 phosphate → N Acetyl L glutamate 5 semialdehyde in the mitochondrion. N acetyl g glutamyl phosphate reductase  irreversible  mitochondrial (EC 1.2.1.38), encoded by ARG56 [YER069W].
Subsystem: Urea cycle/amino group metabolism

- 5 amino 1 5 phospho D ribosyl imidazole + CO2 ⇌ 5 amino 1 5 phospho D ribosyl imidazole 4 carboxylate in the cytosol. Phosphoribosylaminoimidazole carboxylase (EC 4.1.1.21), encoded by ADE2 [YOR128C].
Subsystem: IMP Biosynthesis

- AMP → IMP in the cytosol. Adenosine monophosphate deaminase (EC 3.5.4.17, 3.5.4.6), encoded by AMD1 [YML035C].
- AMP → Adenosine 5 phosphosulfate in the cytosol. Sulfate adenylyltransferase (EC 2.7.7.4), encoded by MET3 [YJR010W].
Subsystem: Nucleotides

- L_Aspartate → 4 Phospho L aspartate in the cytosol. R_ASPKi, encoded by HOM3 [YER052C].
- L_Threonine → Acetaldehyde + Glycine in the cytosol. R_THRAi, encoded by GLY1 [YEL046C].
Subsystem: Glycine, serine, alanine, and threonine metabolism

- R R 2 3 Butanediol ⇌ R Acetoin in the cytosol. R R  butanediol dehydrogenase (EC 1.1.1.4), encoded by BDH1 [YAL060W].
- CO2 ⇌ Bicarbonate in the cytosol. HCO3 equilibration reaction (EC 4.2.1.1), no gene assigned.
Subsystem: Butanoate metabolism

- Ergosta 5 7 22 24 28 tetraen 3beta ol → Ergosterol in the endoplasmic reticulum. C s24 sterol reductase  endoplamic reticular (EC 1.3.1.71), encoded by ERG4 [YGL012W].
Subsystem: Steroid biosynthesis

- Acetyl_CoA + L_Carnitine ⇌ O_Acetylcarnitine + Coenzyme_A in the cytosol. Carnitine O acetyltransferase (EC 2.3.1.7), encoded by YAT1 [YAR035W] or YAT2 [YER024W].
Subsystem: Carnitine shuttle

- Dolichol_phosphate [cytosol] + GDP D mannose [cytosol] → Dolichyl phosphate D mannose [endoplasmic reticulum] + GMP [cytosol]. Dolichyl phosphate D mannosyltransferase, encoded by DPM1 [YPR183W].
- Dolichyl phosphate D mannose → Dolichol_phosphate + Mannan in the endoplasmic reticulum. Dolichyl phosphate mannose  protein mannosyltransferase  endoplasmic reticular, encoded by (PMT1 [YDL095W] and PMT2 [YAL023C]) or PMT3 [YOR321W] or PMT4 [YJR143C] or PMT5 [YDL093W] or PMT6 [YGR199W].
Subsystem: Glycoprotein Metabolism

- Coenzyme_A + tetradecanoate n C140 ⇌ Tetradecanoyl CoA n C140CoA in the cytosol. Fatty acid  CoA ligase  tetradecanoate, encoded by FAA1 [YOR317W] or FAA3 [YIL009W] or FAA4 [YMR246W].
Subsystem: Fatty Acid Degradation

- Formate → CO2 in the cytosol. Formate dehydrogenase (EC 1.2.1.2), encoded by FDH1 [YOR388C] or FDH2 [YPL275W] or YPL276W.
Subsystem: Methane metabolism

- Dihydroxyacetone_phosphate → Glycerol 3 phosphate in the cytosol. Glycerol 3 phosphate dehydrogenase  NAD (EC 1.1.1.8, 1.1.1.94), encoded by GPD1 [YDL022W].
Subsystem: Glycerophospholipid metabolism

- Glycerol 3 phosphate → Dihydroxyacetone_phosphate in the mitochondrion. Glycerol 3 phosphate dehydrogenase  FAD   mitochondrial (EC 1.1.5.3, 1.1.99.5), encoded by GUT2 [YIL155C].
Subsystem: Glycerolipid metabolism

- L Glutamate 5 semialdehyde ⇌ 1 Pyrroline 5 carboxylate in the mitochondrion. L glutamate 5 semialdehyde dehydratase  reversible  mitochondrial, no gene assigned.
- L Glutamate 5 semialdehyde → L_Glutamate in the mitochondrion. D1 pyrroline 5 carboxylate dehydrogenase  mitochondrial (EC 1.5.1.12), encoded by PUT2 [YHR037W].
Subsystem: Proline Metabolism

- D Glucose 1 phosphate + UMP ⇌ UDPglucose in the cytosol. R_GALU, encoded by UGP1 [YKL035W] or YHL012W.
Subsystem: Galactose metabolism

- 10_Formyltetrahydrofolate + N1 5 Phospho D ribosyl glycinamide → N2 Formyl N1 5 phospho D ribosyl glycinamide + 5 6 7 8 Tetrahydrofolate in the cytosol. R_GARFTi, encoded by ADE8 [YDR408C].
- 5 amino 1 5 phospho D ribosyl imidazole 4 carboxylate + L_Aspartate ⇌ S 2 5 Amino 1 5 phospho D ribosyl imidazole 4 carboxamidosuccinate in the cytosol. R_PRASCS, encoded by ADE1 [YAR015W].
Subsystem: Purine synthesis

- D Fructose 6 phosphate + L_Glutamine → D Glucosamine 6 phosphate + L_Glutamate in the cytosol. Glutamine-fructose-6-phosphate transaminase (EC 2.6.1.16), encoded by YMR085W or GFA1 [YKL104C] or YMR084W.
Subsystem: Cell Envelope Biosynthesis

- Geranylgeranyl_diphosphate + Isopentenyl_diphosphate → all trans Pentaprenyl diphosphate in the cytosol. Geranylgeranyltranstransferase (EC 2.5.1.81), no gene assigned.
Subsystem: Terpenoid backbone biosynthesis

- D_Glucose → beta D glucose 6 phosphate in the cytosol. Glucokinase (EC 2.7.1.2), encoded by GLK1 [YCL040W].
Subsystem: GlycolysisGluconeogenesis

- 2 Reduced_glutathione ⇌ Oxidized_glutathione in the cytosol. R_GTHP, encoded by GRX2 [YDR513W] or GRX1 [YCL035C] or GPX2 [YBR244W] or HYR1 [YIR037W] or GPX1 [YKL026C].
Subsystem: Glutathione metabolism

- CO2 ⇌ Bicarbonate in the nucleus. HCO3 equilibrium reaction  nuclear (EC 4.2.1.1), no gene assigned.
Subsystem: --

- NAD+ → NADP+ in the mitochondrion. NAD kinase  mitochondrial (EC 2.7.1.23), encoded by YEF1 [YEL041W] or UTR1 [YJR049C] or POS5 [YPL188W].
- NADP+ → NAD+ in the mitochondrion. NADP phosphatase (EC 3.1.3.-, 3.1.3.1, 3.1.3.2), no gene assigned.
Subsystem: NAD Biosynthesis

- IDP ⇌ ITP in the cytosol. Nucleoside diphosphate kinase  ATPIDP (EC 2.7.4.6), encoded by YNK1 [YKL067W].
Subsystem: Purine metabolism

- Bicarbonate + Pyruvate → Oxaloacetate in the cytosol. Pyruvate carboxylase (EC 6.4.1.1), encoded by PYC1 [YGL062W] or PYC2 [YBR218C].
Subsystem: TCA cycle

- 5 Diphosphoinositol pentakisphosphate → myo Inositol hexakisphosphate in the cytosol. 5 diphosphoinositol 1 2 3 4 6 pentakisphosphate diphosphohydrolase (EC 3.6.1.52), encoded by DDP1 [YOR163W].
- Diphosphoinositol_tetrakisphosphate → 1D myo Inositol 1 3 4 5 6 pentakisphosphate in the cytosol. Diphosphoinositol 1 3 4 6 tetrakisphosphate diphosphohydrolase, encoded by DDP1 [YOR163W].
Subsystem: Inositol phosphate metabolism

- myo Inositol hexakisphosphate → 5 Diphosphoinositol pentakisphosphate in the cytosol. 5 diphosphoinositol 1 2 3 4 6 pentakisphosphate synthase (EC 2.7.4.21), encoded by KCS1 [YDR017C].
- 1D myo Inositol 1 3 4 5 6 pentakisphosphate → Diphosphoinositol_tetrakisphosphate in the cytosol. Diphosphoinositol 1 3 4 6 tetrakisphosphate synthase, encoded by KCS1 [YDR017C].
Subsystem: Phospholipid Metabolism

- Phenylpyruvate → CO2 + Phenylacetaldehyde in the cytosol. Phenylpyruvate decarboxylase (EC 4.1.1.-, 4.1.1.43), encoded by PDC1 [YLR044C] or PDC5 [YLR134W] or PDC6 [YGR087C] or ARO10 [YDR380W].
Subsystem: Aromatic Compounds Degradation, Phenylacetyl CoA Catabolom

- Pyruvate [cytosol] ⇌ Pyruvate [peroxisome]. Pyruvate peroxisomal transport via proton symport, no gene assigned.
Subsystem: D-Alanine metabolism

- Acetyl_CoA + L_Serine → O Acetyl L serine + Coenzyme_A in the cytosol. R_SERATi, no gene assigned.
Subsystem: Methionine and cysteine metabolism

- Reduced_thioredoxin → Oxidized_thioredoxin in the cytosol. Hydrogen peroxide reductase (thioredoxin) (EC 1.11.1.15, 1.11.1.16), encoded by (TRX1 [YLR043C] and TSA2 [YDR453C]) or (TRX2 [YGR209C] and TSA2 [YDR453C]).
Subsystem: Cofactor and Prosthetic Group Metabolism

- 3 4 Hydroxyphenyl pyruvate + L_Glutamate → 2_Oxoglutarate + L_Tyrosine in the mitochondrion. Tyrosine transaminase  irreversible  mitochondrial (EC 2.6.1.1, 2.6.1.5, 2.6.1.57), encoded by AAT1 [YKL106W].
Subsystem: Tyrosine metabolism